AGORA2 Enterococcus faecalis TX1342: Cell wall biosynthesis
Organism: Enterococcus faecalis TX1342
64 reactions and 30 genes.

1. CDP-glycerol polyglycerophosphate glycerophosphotransferase (CDPGLYCGPT)
   N-Acetyl-beta-D-mannosaminyl-1,4-N-acetyl-D- glucosaminyldiphosphoundecaprenol + 45 CDPglycerol <=> 45 CMP + 45 proton + Prenol-45n teichoic acid  (cytosol)
   Genes: HMPREF9518_RS09330 and HMPREF9518_RS12525
   MetaNetX MNXR28650

2. D-alanine-polyphosphoribitol ligase (ALAPGPL)
   45 D-alanine + 45 ATP + Prenol-45n teichoic acid => 45 AMP + 45 Water + 45 Diphosphate + Prenol-45n teichoic acid-alanine substituted  (cytosol)
   Genes: HMPREF9518_RS11520 and HMPREF9518_RS11530 and HMPREF9518_RS11525 and HMPREF9518_RS11535
   MetaNetX MNXR28649

3. Teichoic acid D-alanine substituted export (TECAAE)
   Peptidoglycan polymer (n-1 subunits) + Prenol-45n teichoic acid-alanine substituted <=> glycerol teichoic acid (n=45), linked, D-ala substituted + Undecaprenyl phosphate  (cytosol)
   Genes: (HMPREF9518_RS06550 or HMPREF9518_RS12555) and (HMPREF9518_RS12560 or HMPREF9518_RS06545)
   MetaNetX MNXR28654

4. UDP-N-acetylglucosamine:undecaprenylphosphate N-acetylglucosamine -1-phosphate transferase (ACGAMT), EC 2.7.8.33
   UDP-N-acetyl-alpha-D-glucosamine(2-) + Undecaprenyl phosphate => UMP + Undecaprenyl diphospho N-acetyl-glucosamine  (cytosol)
   Genes: HMPREF9518_RS06490
   MetaNetX MNXR81467

5. Minor teichoic acid synthesis (n=30) (TECA4S)
   Water + 30 UDP-N-acetyl-D-galactosamine(2-) + 30 UDPglucose <=> minor teichoic acid (acetylgalactosamine glucose phosphate, n=30) + 30 UDP + 30 UMP  (cytosol)
   MetaNetX MNXR84311

6. phospho-N-acetylmuramoyl-pentapeptide-transferase (gamma-glutamate) (PAPPT2), EC 2.7.8.13
   UDP-N-acetylmuramoyl-L-alanyl-gamma-D-glutamyl-L-lysyl-D-alanyl-D-alanine + Undecaprenyl phosphate => Undecaprenyl-diphospho-N-acetylmuramoyl-L-alanyl-gamma-D-glutamyl-L-lysyl-D-alanyl-D-alanine + UMP  (cytosol)
   Genes: HMPREF9518_RS04155
   MetaNetX MNXR55822

7. UDP-N-acetylglucosamine-N-acetylmuramyl-(pentapeptide)pyrophosphoryl-undecaprenol N-acetylglucosamine transferase (UAGPT2), EC 2.4.1.227
   Undecaprenyl-diphospho-N-acetylmuramoyl-L-alanyl-gamma-D-glutamyl-L-lysyl-D-alanyl-D-alanine + UDP-N-acetyl-alpha-D-glucosamine(2-) => proton + Undecaprenyl-diphospho-N-acetylmuramoyl-(N-acetylglucosamine)-L-alanyl-gamma-D-glutamyl-L-lysyl-D-alanyl-D-alanine + UDP  (cytosol)
   Genes: HMPREF9518_RS04165
   MetaNetX MNXR55984

8. glutamine synthetase (uaaGgla) (GLNSP2), EC 6.3.1.2
   ATP + Ammonium + Undecaprenyl-diphospho-N-acetylmuramoyl-(N-acetylglucosamine)-L-alanyl-gamma-D-glutamyl-L-lysyl-D-alanyl-D-alanine => ADP + proton + hydrogenphosphate + Undecaprenyl-diphospho-N-acetylmuramoyl-(N-acetylglucosamine)-L-alanyl-D-isoglutaminyl-L-lysyl-D-alanyl-D-alanine  (cytosol)
   Genes: HMPREF9518_RS05715
   MetaNetX MNXR83020

9. phospho-N-acetylmuramoyl-pentapeptide-transferase (meso-2,6-diaminopimelate) (PAPPT3), EC 2.7.8.13
   Undecaprenyl phosphate + UDP-N-acetylmuramoyl-L-alanyl-D-glutamyl-meso-2,6-diaminopimeloyl-D-alanyl-D-alanine => Undecaprenyl-diphospho-N-acetylmuramoyl-L-alanyl-D-glutamyl-meso-2,6-diaminopimeloyl-D-alanyl-D-alanine + UMP  (cytosol)
   Genes: HMPREF9518_RS04155
   MetaNetX MNXR4101

10. UDP-N-acetylglucosamine-N-acetylmuramyl-(pentapeptide)pyrophosphoryl-undecaprenol N-acetylglucosamine transferase (UAGPT3), EC 2.4.1.227
   UDP-N-acetyl-alpha-D-glucosamine(2-) + Undecaprenyl-diphospho-N-acetylmuramoyl-L-alanyl-D-glutamyl-meso-2,6-diaminopimeloyl-D-alanyl-D-alanine => proton + Undecaprenyl-diphospho-N-acetylmuramoyl-(N-acetylglucosamine)-L-ala-D-glu-meso-2,6-diaminopimeloyl-D-ala-D-ala + UDP  (cytosol)
   Genes: HMPREF9518_RS04165
   MetaNetX MNXR55985

11. glutamine synthetase (uaagmda) (GLNSP3), EC 6.3.1.2
   ATP + Ammonium + Undecaprenyl-diphospho-N-acetylmuramoyl-(N-acetylglucosamine)-L-ala-D-glu-meso-2,6-diaminopimeloyl-D-ala-D-ala => ADP + proton + hydrogenphosphate + Undecaprenyl-diphospho-N-acetylmuramoyl-(N-acetylglucosamine)-L-alanyl-D-glutaminyl-meso-2,6-diaminopimeloyl-D-alanyl-D-alanine  (cytosol)
   Genes: HMPREF9518_RS05715
   MetaNetX MNXR83021

12. Peptidoglycan subunit synthesis (PEPGLY)
   Peptidoglycan polymer (n-1 subunits) + proton + Undecaprenyl-diphospho-N-acetylmuramoyl-(N-acetylglucosamine)-L-ala-D-glu-meso-2,6-diaminopimeloyl-D-ala-D-ala => Peptidoglycan polymer (n subunits) + Carbon dioxide + Undecaprenyl diphosphate  (cytosol)
   Genes: HMPREF9518_RS15730 or HMPREF9518_RS10140 or HMPREF9518_RS09215
   MetaNetX MNXR67415

13. undecaprenyl-diphosphatase (UDCPDP), EC 3.6.1.27
   Water + Undecaprenyl diphosphate => proton + hydrogenphosphate + Undecaprenyl phosphate  (cytosol)
   Genes: HMPREF9518_RS12765
   MetaNetX MNXR55989

14. Teichoic acid glucose substituted export (TECAGE)
   Peptidoglycan polymer (n-1 subunits) + Prenol-45n teichoic acid-glucose substituted <=> glycerol teichoic acid (n=45), linked, glucose substituted + Undecaprenyl phosphate  (cytosol)
   Genes: (HMPREF9518_RS12555 or HMPREF9518_RS06550) and (HMPREF9518_RS12560 or HMPREF9518_RS06545)
   MetaNetX MNXR28653

15. Teichoic acid unsubstituted export (TECAUE)
   Peptidoglycan polymer (n-1 subunits) + Prenol-45n teichoic acid <=> glycerol teichoic acid (n=45), linked, unsubstituted + Undecaprenyl phosphate  (cytosol)
   Genes: (HMPREF9518_RS06545 or HMPREF9518_RS12560) and (HMPREF9518_RS12555 or HMPREF9518_RS06550)
   MetaNetX MNXR28652

16. Polyglycerol-phosphate alpha-glucosyltransferase (PGPGT)
   Prenol-45n teichoic acid + 45 UDPglucose <=> 45 proton + Prenol-45n teichoic acid-glucose substituted + 45 UDP  (cytosol)
   MetaNetX MNXR80491

17. Ethanolamine ammonia-lyase (ETHAAL), EC 4.3.1.7
   Ethanolamine => Acetaldehyde + Ammonium  (cytosol)
   Genes: HMPREF9518_RS15205 or HMPREF9518_RS15200
   Rhea 15316; KEGG R00749; MetaNetX MNXR97968

18. glucosamine-1-phosphate N-acetyltransferase (G1PACT), EC 2.3.1.157
   Acetyl-CoA + D-Glucosamine 1-phosphate => N-Acetyl-D-glucosamine 1-phosphate + Coenzyme A + proton  (cytosol)
   Genes: HMPREF9518_RS07465 and HMPREF9518_RS07465
   MetaNetX MNXR2417

19. glutamine synthetase (uaaAgld) (GLNSP1), EC 6.3.1.2
   ATP + Ammonium + Undecaprenyl-diphospho-N-acetylmuramoyl-(N-acetylglucosamine)-L-alanyl-D-glutamyl-L-lysyl-D-alanyl-D-alanine => ADP + proton + hydrogenphosphate + Undecaprenyl-diphospho-N-acetylmuramoyl-(N-acetylglucosamine)-L-alanyl-D-glutaminyl-L-lysyl-D-alanyl-D-alanine  (cytosol)
   Genes: HMPREF9518_RS05715
   MetaNetX MNXR83019

20. Hexadecanoyl(palmitoyl)-glycerol-3-phosphate O-acyltransferase (HDG3PACT)
   Glycerol 3-phosphate + fa6coa,Iso-C16:0 CoA Isohexadecanoyl-CoA <=> 1-hexadecanoyl-sn-glycerol 3-phosphate + Coenzyme A  (cytosol)
   Genes: HMPREF9518_RS08450 and unknown gene
   MetaNetX MNXR80496

21. isoheptadecanoyl-UDP-glucosyltransferase (monoglucosyl) (IHDUDPMG)
   1,2-Diisoheptadecanoyl-sn-glycerol + UDPglucose <=> proton + Monoglucosyl-1,2 diisoheptadecanoylglycerol + UDP  (cytosol)
   MetaNetX MNXR80528

22. isoheptadecanoyl-UDP-glucosyltransferase (diglucosyl) (IHDUDPG)
   Monoglucosyl-1,2 diisoheptadecanoylglycerol + UDPglucose <=> Diglucosyl-1,2 diisoheptadecanoylglycerol + proton + UDP  (cytosol)
   MetaNetX MNXR80519

23. isoheptadecanoyl-lipoteichoic acid synthesis (n=24), linked, unsubstituted (TECA1SI17), EC 2.7.8.12
   24 CDPglycerol + Diglucosyl-1,2 diisoheptadecanoylglycerol <=> 24 CMP + 24 proton + Isoheptadecanoyllipoteichoic acid (n=24), linked, unsubstituted  (cytosol)
   Genes: HMPREF9518_RS12525
   MetaNetX MNXR28749

24. Isoheptadecanoyl-lipoteichoic acid synthesis n=24 linked glucose substituted (TECA2SI17)
   Isoheptadecanoyllipoteichoic acid (n=24), linked, unsubstituted + 24 UDPglucose <=> 24 proton + Isoheptadecanoyllipoteichoic acid (n=24), linked, glucose substituted + 24 UDP  (cytosol)
   MetaNetX MNXR80537

25. Isoheptadecanoyl-lipoteichoic acid synthesis n=24 unlinked D-alanine substituted (TECA3SI17)
   24 D-alanine + 24 ATP + Isoheptadecanoyllipoteichoic acid (n=24), linked, unsubstituted => 24 AMP + 24 Water + Isoheptadecanoyllipoteichoic acid (n=24), linked, D-alanine substituted + 24 Diphosphate  (cytosol)
   Genes: HMPREF9518_RS11535
   MetaNetX MNXR28776

26. isoheptadecanoyl-lipoteichoic acid synthesis (n=24), linked, N-acetylglucosamine substituted (TECA5SI17), EC 2.7.8.-
   Isoheptadecanoyllipoteichoic acid (n=24), linked, unsubstituted + 24 UDP-N-acetyl-alpha-D-glucosamine(2-) <=> 24 proton + Isoheptadecanoyllipoteichoic acid (n=24), linked, N-acetyl-D-glucosamine + 24 UDP  (cytosol)
   Genes: HMPREF9518_RS06490
   MetaNetX MNXR67457

27. phosphoglucosamine mutase (PGAMT), EC 5.4.2.10
   D-Glucosamine 1-phosphate <=> D-Glucosamine 6-phosphate  (cytosol)
   Genes: HMPREF9518_RS12835 or HMPREF9518_RS05740 or HMPREF9518_RS10155
   MetaNetX MNXR4183

28. Stearoyl-glycerol-3-phosphate O-acyltransferase (SGAT)
   Glycerol 3-phosphate + Stearoyl-CoA (n-C18:0CoA) => 1-octadecanoyl-sn-glycerol 3-phosphate + Coenzyme A  (cytosol)
   Genes: HMPREF9518_RS08450 and unknown gene
   MetaNetX MNXR92341

29. Stearoyl-UDP-glucosyltransferase monoglucosyl (SUDPMGT)
   1,2-Diacyl-sn-glycerol (dioctadecanoyl, n-C18:0) + UDPglucose => proton + Monoglucosyl-1,2 distearoylglycerol + UDP  (cytosol)
   MetaNetX MNXR94335

30. Stearoyl-UDP-glucosyltransferase diglucosyl (SUDPDGT)
   Monoglucosyl-1,2 distearoylglycerol + UDPglucose => Diglucosyl-1,2 distearoylglycerol + proton + UDP  (cytosol)
   MetaNetX MNXR80518

31. stearoyl-lipoteichoic acid synthesis (n=24), linked, unsubstituted (TECA1S180), EC 2.7.8.12
   24 CDPglycerol + Diglucosyl-1,2 distearoylglycerol <=> 24 CMP + 24 proton + Stearoyllipoteichoic acid (n=24), linked, unsubstituted  (cytosol)
   Genes: HMPREF9518_RS12525
   MetaNetX MNXR28748

32. Stearoyl-lipoteichoic acsd synthesis n=24 linked glucose substituted (TECA2S180)
   Stearoyllipoteichoic acid (n=24), linked, unsubstituted + 24 UDPglucose <=> 24 proton + Stearoyllipoteichoic acid (n=24), linked, glucose substituted + 24 UDP  (cytosol)
   MetaNetX MNXR80536

33. Stearoyl-lipoteichoic acid synthesis n=24 unlinked D-alanine substituted (TECA3S180)
   24 D-alanine + 24 ATP + Stearoyllipoteichoic acid (n=24), linked, unsubstituted => 24 AMP + 24 Water + 24 Diphosphate + Stearoyllipoteichoic acid (n=24), linked, D-alanine substituted  (cytosol)
   Genes: HMPREF9518_RS11535
   MetaNetX MNXR28775

34. stearoyl-lipoteichoic acid synthesis (n=24), linked, N-acetylglucosamine substituted (TECA5S180), EC 2.7.8.-
   Stearoyllipoteichoic acid (n=24), linked, unsubstituted + 24 UDP-N-acetyl-alpha-D-glucosamine(2-) <=> 24 proton + Stearoyllipoteichoic acid (n=24), linked, N-acetyl-D-glucosamine + 24 UDP  (cytosol)
   Genes: HMPREF9518_RS06490
   MetaNetX MNXR67456

35. Tetradecanoyl-CoA(myristoyl)-glycerol-3-phosphate O-acyltransferase (TDG3PACT)
   Glycerol 3-phosphate + Tetradecanoyl-CoA (n-C14:0CoA) <=> 1-tetradecanoyl-sn-glycerol 3-phosphate + Coenzyme A  (cytosol)
   Genes: HMPREF9518_RS08450 and unknown gene
   MetaNetX MNXR28660

36. DTDP-4-Dehydrorhamnose 3, 5-Epimerase (TDPDRE), EC 5.1.3.13
   dTDP-4-dehydro-6-deoxy-alpha-D-glucose(2-) => dTDP-4-dehydro-6-deoxy-L-mannose(2-)  (cytosol)
   Genes: HMPREF9518_RS06515
   MetaNetX MNXR74752

37. myristoyl-lipoteichoic acid synthesis (n=24), linked, unsubstituted (TECA1S140), EC 2.7.8.12
   24 CDPglycerol + Diglucosyl-1,2 dimyristoylglycerol <=> 24 CMP + 24 proton + Myristoyllipoteichoic acid (n=24), linked, unsubstituted  (cytosol)
   Genes: HMPREF9518_RS12525
   MetaNetX MNXR28747

38. Myristoyl-lipoteichoic acid synthesis n=24 unlinked D-alanine substituted (TECA3S140)
   24 D-alanine + 24 ATP + Myristoyllipoteichoic acid (n=24), linked, unsubstituted => 24 AMP + 24 Water + Myristoyllipoteichoic acid (n=24), linked, D-alanine substituted + 24 Diphosphate  (cytosol)
   Genes: HMPREF9518_RS11535
   MetaNetX MNXR94336

39. myristoyl-lipoteichoic acid synthesis (n=24), linked, N-acetylglucosamine substituted (TECA5S140), EC 2.7.8.-
   Myristoyllipoteichoic acid (n=24), linked, unsubstituted + 24 UDP-N-acetyl-alpha-D-glucosamine(2-) <=> 24 proton + Myristoyllipoteichoic acid (n=24), linked, N-acetyl-D-glucosamine + 24 UDP  (cytosol)
   Genes: HMPREF9518_RS06490
   MetaNetX MNXR67455

40. palmitoyl-lipoteichoic acid synthesis (n=24), linked, unsubstituted (TECA1S160), EC 2.7.8.12
   24 CDPglycerol + Diglucosyl-1,2 dipalmitoylglycerol <=> 24 CMP + 24 proton + Palmitoyllipoteichoic acid (n=24), linked, unsubstituted  (cytosol)
   Genes: HMPREF9518_RS12525
   MetaNetX MNXR28746

41. Palmitoyl-lipoteichoic acid synthesis n=24 unlinked D-alanine substituted (TECA3S160)
   24 D-alanine + 24 ATP + Palmitoyllipoteichoic acid (n=24), linked, unsubstituted => 24 AMP + 24 Water + Palmitoyllipoteichoic acid (n=24), linked, D-alanine substituted + 24 Diphosphate  (cytosol)
   Genes: HMPREF9518_RS11535
   MetaNetX MNXR28773

42. palmitoyl-lipoteichoic acid synthesis (n=24), linked, N-acetylglucosamine substituted (TECA5S160), EC 2.7.8.-
   Palmitoyllipoteichoic acid (n=24), linked, unsubstituted + 24 UDP-N-acetyl-alpha-D-glucosamine(2-) <=> 24 proton + Palmitoyllipoteichoic acid (n=24), linked, N-acetyl-D-glucosamine + 24 UDP  (cytosol)
   Genes: HMPREF9518_RS06490
   MetaNetX MNXR67454

43. anteisopentadecanoyl-lipoteichoic acid synthesis (n=24), linked, unsubstituted (TECA1SAI15), EC 2.7.8.12
   24 CDPglycerol + Diglucosyl-1,2 dianteisopentadecanoylglycerol <=> Anteisopentadecanoyllipoteichoic acid (n=24), linked, unsubstituted + 24 CMP + 24 proton  (cytosol)
   Genes: HMPREF9518_RS12525
   MetaNetX MNXR28753

44. Anteisopentadecanoyl-lipoteichoic acid synthesis n=24 unlinked D-alanine substituted (TECA3SAI15)
   Anteisopentadecanoyllipoteichoic acid (n=24), linked, unsubstituted + 24 D-alanine + 24 ATP => Anteisopentadecanoyllipoteichoic acid (n=24), linked, D-alanine substituted + 24 AMP + 24 Water + 24 Diphosphate  (cytosol)
   Genes: HMPREF9518_RS11535
   MetaNetX MNXR80543

45. anteisopentadecanoyl-lipoteichoic acid synthesis (n=24), linked, N-acetylglucosamine substituted (TECA5SAI15), EC 2.7.8.-
   Anteisopentadecanoyllipoteichoic acid (n=24), linked, unsubstituted + 24 UDP-N-acetyl-alpha-D-glucosamine(2-) <=> Anteisopentadecanoyllipoteichoic acid (n=24), linked, N-acetyl-D-glucosamine + 24 proton + 24 UDP  (cytosol)
   Genes: HMPREF9518_RS06490
   MetaNetX MNXR67461

46. anteisoheptadecanoyl-lipoteichoic acid synthesis (n=24), linked, unsubstituted (TECA1SAI17), EC 2.7.8.12
   24 CDPglycerol + Diglucosyl-1,2 dianteisoheptadecanoylglycerol <=> Anteisoheptadecanoyllipoteichoic acid (n=24), linked, unsubstituted + 24 CMP + 24 proton  (cytosol)
   Genes: HMPREF9518_RS12525
   MetaNetX MNXR28750

47. Anteisoheptadecanoyl-lipoteichoic acid synthesis n=24 linked glucose substituted (TECA2SAI17)
   Anteisoheptadecanoyllipoteichoic acid (n=24), linked, unsubstituted + 24 UDPglucose <=> Anteisoheptadecanoyllipoteichoic acid (n=24), linked, glucose substituted + 24 proton + 24 UDP  (cytosol)
   MetaNetX MNXR80538

48. Anteisoheptadecanoyl-lipoteichoic acid synthesis n=24 unlinked D-alanine substituted (TECA3SAI17)
   Anteisoheptadecanoyllipoteichoic acid (n=24), linked, unsubstituted + 24 D-alanine + 24 ATP => Anteisoheptadecanoyllipoteichoic acid (n=24), linked, D-alanine substituted + 24 AMP + 24 Water + 24 Diphosphate  (cytosol)
   Genes: HMPREF9518_RS11535
   MetaNetX MNXR28777

49. anteisoheptadecanoyl-lipoteichoic acid synthesis (n=24), linked, N-acetylglucosamine substituted (TECA5SAI17), EC 2.7.8.-
   Anteisoheptadecanoyllipoteichoic acid (n=24), linked, unsubstituted + 24 UDP-N-acetyl-alpha-D-glucosamine(2-) <=> Anteisoheptadecanoyllipoteichoic acid (n=24), linked, N-acetyl-D-glucosamine + 24 proton + 24 UDP  (cytosol)
   Genes: HMPREF9518_RS06490
   MetaNetX MNXR67458

50. isotetradecanoyl-lipoteichoic acid synthesis (n=24), linked, unsubstituted (TECA1SI14), EC 2.7.8.12
   24 CDPglycerol + Diglucosyl-1,2 diisotetradecanoylglycerol <=> 24 CMP + 24 proton + Isotetradecanoyllipoteichoic acid (n=24), linked, unsubstituted  (cytosol)
   Genes: HMPREF9518_RS12525
   MetaNetX MNXR28751

51. Isotetradecanoyl-lipoteichoic acid synthesis n=24 unlinked D-alanine substituted (TECA3SI14)
   24 D-alanine + 24 ATP + Isotetradecanoyllipoteichoic acid (n=24), linked, unsubstituted => 24 AMP + 24 Water + Isotetradecanoyllipoteichoic acid (n=24), linked, D-alanine substituted + 24 Diphosphate  (cytosol)
   Genes: HMPREF9518_RS11535
   MetaNetX MNXR28778

52. isotetradecanoyl-lipoteichoic acid synthesis (n=24), linked, N-acetylglucosamine substituted (TECA5SI14), EC 2.7.8.-
   Isotetradecanoyllipoteichoic acid (n=24), linked, unsubstituted + 24 UDP-N-acetyl-alpha-D-glucosamine(2-) <=> 24 proton + Isotetradecanoyllipoteichoic acid (n=24), linked, N-acetyl-D-glucosamine + 24 UDP  (cytosol)
   Genes: HMPREF9518_RS06490
   MetaNetX MNXR67459

53. isopentadecanoyl-lipoteichoic acid synthesis (n=24), linked, unsubstituted (TECA1SI15), EC 2.7.8.12
   24 CDPglycerol + Diglucosyl-1,2 diisopentadecanoylglycerol <=> 24 CMP + 24 proton + Isopentadecanoyllipoteichoic acid (n=24), linked, unsubstituted  (cytosol)
   Genes: HMPREF9518_RS12525
   MetaNetX MNXR28752

54. Isopentadecanoyl-lipoteichoic acid synthesis n=24 unlinked D-alanine substituted (TECA3SI15)
   24 D-alanine + 24 ATP + Isopentadecanoyllipoteichoic acid (n=24), linked, unsubstituted => 24 AMP + 24 Water + Isopentadecanoyllipoteichoic acid (n=24), linked, D-alanine substituted + 24 Diphosphate  (cytosol)
   Genes: HMPREF9518_RS11535
   MetaNetX MNXR28779

55. isopentadecanoyl-lipoteichoic acid synthesis (n=24), linked, N-acetylglucosamine substituted (TECA5SI15), EC 2.7.8.-
   Isopentadecanoyllipoteichoic acid (n=24), linked, unsubstituted + 24 UDP-N-acetyl-alpha-D-glucosamine(2-) <=> 24 proton + Isopentadecanoyllipoteichoic acid (n=24), linked, N-acetyl-D-glucosamine + 24 UDP  (cytosol)
   Genes: HMPREF9518_RS06490
   MetaNetX MNXR67460

56. isohexadecanoyl-lipoteichoic acid synthesis (n=24), linked, unsubstituted (TECA1SI16), EC 2.7.8.12
   24 CDPglycerol + Diglucosyl-1,2 diisohexadecanoylglycerol <=> 24 CMP + 24 proton + Isohexadecanoyllipoteichoic acid (n=24), linked, unsubstituted  (cytosol)
   Genes: HMPREF9518_RS12525
   MetaNetX MNXR28754

57. Isohexadecanoyl-lipoteichoic acid synthesis n=24 unlinked D-alanine substituted (TECA3SI16)
   24 D-alanine + 24 ATP + Isohexadecanoyllipoteichoic acid (n=24), linked, unsubstituted => 24 AMP + 24 Water + Isohexadecanoyllipoteichoic acid (n=24), linked, D-alanine substituted + 24 Diphosphate  (cytosol)
   Genes: HMPREF9518_RS11535
   MetaNetX MNXR28781

58. isohexadecanoyl-lipoteichoic acid synthesis (n=24), linked, N-acetylglucosamine substituted (TECA5SI16), EC 2.7.8.-
   Isohexadecanoyllipoteichoic acid (n=24), linked, unsubstituted + 24 UDP-N-acetyl-alpha-D-glucosamine(2-) <=> 24 proton + Isohexadecanoyllipoteichoic acid (n=24), linked, N-acetyl-D-glucosamine + 24 UDP  (cytosol)
   Genes: HMPREF9518_RS06490
   MetaNetX MNXR67462

59. UDP-N-acetylenolpyruvoylglucosamine reductase (UAPGR), EC 1.1.1.158
   proton + Nicotinamide adenine dinucleotide phosphate - reduced + UDP-N-acetyl-3-O-(1-carboxyvinyl)-D-glucosamine => Nicotinamide adenine dinucleotide phosphate + UDP-N-acetylmuramate  (cytosol)
   Genes: HMPREF9518_RS11595
   MetaNetX MNXR55988

60. UDP-N-acetylmuramoyl-L-alanine synthetase (UAMAS), EC 6.3.2.8
   L-alanine + ATP + UDP-N-acetylmuramate => ADP + proton + hydrogenphosphate + UDP-N-acetylmuramoyl-L-alanine  (cytosol)
   Genes: HMPREF9518_RS16425
   MetaNetX MNXR55986

61. UDP-N-acetylmuramoyl-L-alanyl-D-glutamate synthetase (UAMAGS), EC 6.3.2.9
   ATP + D-Glutamate + UDP-N-acetylmuramoyl-L-alanine => ADP + proton + hydrogenphosphate + UDP-N-acetylmuramoyl-L-alanyl-D-glutamate  (cytosol)
   Genes: HMPREF9518_RS04160
   MetaNetX MNXR5205

62. UDP-N-acetylmuramoyl-L-alanyl-D-glutamyl-meso-2,6-diaminopimelate synthetase (UAAGDS), EC 6.3.2.13
   meso-2,6-Diaminoheptanedioate + ATP + UDP-N-acetylmuramoyl-L-alanyl-D-glutamate => ADP + proton + hydrogenphosphate + UDP-N-acetylmuramoyl-L-alanyl-D-gamma-glutamyl-meso-2,6-diaminopimelate  (cytosol)
   MetaNetX MNXR5186

63. UDP-N-acetylmuramoyl-L-alanyl-D-glutamyl-meso-2,6-diaminopimeloyl-D-alanyl-D-alanine synthetase (UGMDDS), EC 6.3.2.15
   D-Alanyl-D-alanine + ATP + UDP-N-acetylmuramoyl-L-alanyl-D-gamma-glutamyl-meso-2,6-diaminopimelate => ADP + proton + hydrogenphosphate + UDP-N-acetylmuramoyl-L-alanyl-D-glutamyl-meso-2,6-diaminopimeloyl-D-alanyl-D-alanine  (cytosol)
   MetaNetX MNXR5251

64. Undecaprenyl diphosphate synthase (UDCPDPS), EC 2.5.1.31
   Farnesyl diphosphate + 8 Isopentenyl diphosphate => 8 Diphosphate + Undecaprenyl diphosphate  (cytosol)
   Genes: HMPREF9518_RS12515
   MetaNetX MNXR55990